Cardiolipin Biosynthesis CL(i-13:0/14:0/i-18:0/i-20:0) (SMP0677620)

Organism: Rattus norvegicus
Category: Metabolite Pathway / Metabolic
Propagated by homology from SMP0231597

Description
Cardiolipin (CL) is an important component of the inner mitochondrial membrane where it constitutes about 20% of the total lipid composition. It is essential for the optimal function of numerous enzymes that are involved in mitochondrial energy metabolism (Wikipedia). Cardiolipin biosynthesis occurs mainly in the mitochondria, but there also exists an alternative synthesis route for CDP-diacylglycerol that takes place in the endoplasmic reticulum. This second route may supplement this pathway. All membrane-localized enzymes are coloured dark green in the image. First, dihydroxyacetone phosphate (or glycerone phosphate) from glycolysis is used by the cytosolic enzyme glycerol-3-phosphate dehydrogenase [NAD(+)] to synthesize sn-glycerol 3-phosphate. Second, the mitochondrial outer membrane enzyme glycerol-3-phosphate acyltransferase esterifies an acyl-group to the sn-1 position of sn-glycerol 3-phosphate to form 1-acyl-sn-glycerol 3-phosphate (lysophosphatidic acid or LPA). Third, the enzyme 1-acyl-sn-glycerol-3-phosphate acyltransferase converts LPA into phosphatidic acid (PA or 1,2-diacyl-sn-glycerol 3-phosphate) by esterifying an acyl-group to the sn-2 position of the glycerol backbone. PA is then transferred to the inner mitochondrial membrane to continue cardiolipin synthesis. Fourth, magnesium-dependent phosphatidate cytidylyltransferase catalyzes the conversion of PA into CDP-diacylglycerol. Fifth, CDP-diacylglycerol--glycerol-3-phosphate 3-phosphatidyltransferase synthesizes phosphatidylglycerophosphate (PGP). Sixth, phosphatidylglycerophosphatase and protein-tyrosine phosphatase dephosphorylates PGP to form phosphatidylglycerol (PG). Last, cardiolipin synthase catalyzes the synthesis of cardiolipin by transferring a phosphatidyl group from a second CDP-diacylglycerol to PG. It requires a divalent metal cation cofactor.

References
PMID 15057822, PMID 22673903, PMID 15489334, PMID 15632090